Arginine and proline metabolism in Alteromonas macleodii (strain English Channel 673)
Subsystem of Path2Models BMID000000142531, a genome-scale metabolic model of Alteromonas macleodii (strain English Channel 673). It holds 40 reactions and 35 genes.
The model assigns no subsystems; reactions are grouped by the KEGG pathway of their KEGG reaction, so a group may be only a fragment of its pathway. Arrows are two-way because the pipeline did not curate directions.

- H(+) + L-glutamine zwitterion + ADP + phosphate <-> NH4(+) + ATP + L-glutamate in the intracellular. L-Glutamate:ammonia ligase (ADP-forming) (EC 6.3.1.2), encoded by AMEC673_15320 or AMEC673_13340.
- H2O + NAD(+) + L-glutamate <-> H(+) + NADH(2-) + NH4(+) + 2-oxoglutarate in the intracellular. L-glutamate:NAD+ oxidoreductase (deaminating) (EC 1.4.1.2, 1.4.1.3, 1.4.1.4), encoded by AMEC673_09880 or AMEC673_09025 or AMEC673_15095 or AMEC673_15100.
- H2O + NADP(+) + L-glutamate <-> H(+) + NH4(+) + 2-oxoglutarate + NADPH in the intracellular. L-Glutamate:NADP+ oxidoreductase (deaminating) (EC 1.4.1.13, 1.4.1.2, 1.4.1.3, 1.4.1.4), encoded by AMEC673_09025 or AMEC673_09880 or AMEC673_15095 or AMEC673_15100.
- 2-oxoglutarate + N(2)-acetyl-L-ornithine zwitterion <-> 2-acetamido-5-oxopentanoate + L-glutamate in the intracellular. N2-Acetyl-L-ornithine:2-oxoglutarate aminotransferase (EC 2.6.1.11), encoded by AMEC673_01715.
- H(+) + N-acetyl-L-gamma-glutamyl phosphate(3-) + NADPH <-> 2-acetamido-5-oxopentanoate + NADP(+) + phosphate in the intracellular. N-acetyl-L-glutamate-5-semialdehyde:NADP+ 5-oxidoreductase (phosphrylating) (EC 1.2.1.38), encoded by AMEC673_01885.
- 2 H2O + (S)-1-pyrroline-5-carboxylate + NADP(+) <-> H(+) + NADPH + L-glutamate in the intracellular. (S)-1-pyrroline-5-carboxylate:NADP+ oxidoreductase (EC 1.5.1.12), encoded by AMEC673_02650.
- H2O + L-glutamine zwitterion <-> NH4(+) + L-glutamate in the intracellular. L-Glutamine amidohydrolase (EC 1.4.1.13, 1.4.7.1, 3.5.1.2, 3.5.1.38, 4.3.3.6, 6.3.5.4, 6.3.5.5), encoded by AMEC673_13340 or AMEC673_15320.
- 2 H2O + (S)-1-pyrroline-5-carboxylate + NAD(+) <-> H(+) + NADH(2-) + L-glutamate in the intracellular. (S)-1-pyrroline-5-carboxylate:NAD+ oxidoreductase (EC 1.5.1.-, 1.5.1.12), encoded by AMEC673_02650.
- H(+) + CoA + N-acetyl-L-glutamate(2-) <-> acetyl-CoA(4-) + L-glutamate in the intracellular. acetyl-CoA:L-glutamate N-acetyltransferase (EC 2.1.4.1, 2.3.1.1), encoded by AMEC673_01855.
- H(+) + N-acetylputrescinium + CoA <-> putrescine + acetyl-CoA(4-) in the intracellular. acetyl-CoA:putrescine N-acetyltransferase (EC 2.3.1.57), encoded by AMEC673_12075.
- putrescine + acetate <-> N-acetylputrescinium + H2O in the intracellular. N-Acetylputrescine acetylhydrolase (EC 3.5.1.62), encoded by AMEC673_12075.
- succinate(2-) + L-glutamate <-> N-(3-carboxylatopropanoyl)-L-glutamate(3-) + H2O in the intracellular. N-succinyl-L-glutamate amidohydrolase (EC 3.5.1.96), encoded by AMEC673_07045.
- 2 H(+) + NADH(2-) + N-(3-carboxylatopropanoyl)-L-glutamate(3-) <-> N-succinyl-L-glutamic 5-semialdehyde(2-) + H2O + NAD(+) in the intracellular. N-succinyl-L-glutamate 5-semialdehyde:NAD+ oxidoreductase (EC 1.2.1.71), encoded by AMEC673_01705.
- H(+) + H(+) + NADH(2-) + (S)-1-pyrroline-5-carboxylate <-> L-proline + NAD(+) in the intracellular. L-Proline:NAD+ 5-oxidoreductase (EC 1.5.1.2, 1.5.99.8), encoded by AMEC673_14700 or AMEC673_02650.
- H(+) + H(+) + NADH(2-) + 1-pyrroline-3-hydroxy-5-carboxylate <-> NAD(+) + trans-4-hydroxy-L-proline zwitterion in the intracellular. trans-4-Hydroxy-L-proline:NAD+ 5-oxidoreductase (EC 1.5.1.12, 1.5.1.2), encoded by AMEC673_14700.
- CO(2) + succinate(2-) + trans-4-hydroxy-L-proline zwitterion <-> L-proline + 2-oxoglutarate + dioxygen in the intracellular. L-Proline,2-oxoglutarate:oxygen oxidoreductase (4-hydroxylating) (EC 1.14.11.-, 1.14.11.2, 1.14.11.29), encoded by AMEC673_03255 or AMEC673_05270.
- 2-oxoglutarate + 4-hydroxy-L-glutamate(1-) <-> L-glutamate + D-4-hydroxy-2-oxoglutarate in the intracellular. L-erythro-4-hydroxyglutamate:2-oxoglutarate aminotransferase (EC 2.6.1.1, 2.6.1.23), encoded by AMEC673_10955.
- 4-hydroxy-L-glutamate(1-) + oxaloacetate <-> D-4-hydroxy-2-oxoglutarate + D-aspartate(1-) in the intracellular. D-Aspartate:2-oxoglutarate aminotransferase (EC 2.6.1.21), encoded by AMEC673_10955.
- pyruvate + glyoxylate <-> D-4-hydroxy-2-oxoglutarate in the intracellular. D-4-Hydroxy-2-oxoglutarate glyoxylate-lyase (EC 4.1.1.3, 4.1.2.14, 4.1.3.16), encoded by AMEC673_05160 or AMEC673_05165 or AMEC673_05170 or AMEC673_11525 or AMEC673_11670.
- H2O + L-glutamic 5-semialdehyde zwitterion + NAD(+) <-> 2 H(+) + NADH(2-) + L-glutamate in the intracellular. L-Glutamate 5-semialdehyde:NAD+ oxidoreductase (EC 1.5.1.12), encoded by AMEC673_02650.
- ATP + L-glutamate <-> L-gamma-glutamyl phosphate(2-) + ADP in the intracellular. ATP:L-glutamate 5-phosphotransferase (EC 2.7.2.11), encoded by AMEC673_09065 or AMEC673_19330.
- H(+) + L-gamma-glutamyl phosphate(2-) + NADPH <-> L-glutamic 5-semialdehyde zwitterion + NADP(+) + phosphate in the intracellular. L-glutamate-5-semialdehyde:NADP+ 5-oxidoreductase (phosphorylating) (EC 1.2.1.41), encoded by AMEC673_09070.
- 2 H(+) + (S)-1-pyrroline-5-carboxylate + NADPH <-> L-proline + NADP(+) in the intracellular. L-Proline:NADP+ 5-oxidoreductase (EC 1.5.1.2), encoded by AMEC673_14700 or AMEC673_02650.
- H(+) + H(+) + NADPH + 1-pyrroline-3-hydroxy-5-carboxylate <-> NADP(+) + trans-4-hydroxy-L-proline zwitterion in the intracellular. trans-4-Hydroxy-L-proline:NADP+ 5-oxidoreductase (EC 1.5.1.12, 1.5.1.2), encoded by AMEC673_14700.
- H(+) + FADH2 + 1-pyrroline-3-hydroxy-5-carboxylate <-> trans-4-hydroxy-L-proline zwitterion + FAD in the intracellular. trans-4-Hydroxy-L-proline:(acceptor) oxidoreductase (EC 1.5.-.-, 1.5.1.12, 1.5.99.8), encoded by AMEC673_14700.
- 2 H2O + NADP(+) + 1-pyrroline-3-hydroxy-5-carboxylate <-> H(+) + 4-hydroxy-L-glutamate(1-) + NADPH in the intracellular. L-1-Pyrroline-3-hydroxy-5-carboxylate:NADP+ oxidoreductase (EC 1.5.1.12), encoded by AMEC673_02650.
- 2 H2O + NAD(+) + 1-pyrroline-3-hydroxy-5-carboxylate <-> H(+) + NADH(2-) + 4-hydroxy-L-glutamate(1-) in the intracellular. L-1-Pyrroline-3-hydroxy-5-carboxylate:NAD+ oxidoreductase (EC 1.5.1.-, 1.5.1.12), encoded by AMEC673_02650.
- H2O + L-4-hydroxyglutamate semialdehyde + NAD(+) <-> 2 H(+) + NADH(2-) + 4-hydroxy-L-glutamate(1-) in the intracellular. L-erythro-4-Hydroxyglutamate:NAD+ oxidoreductase (EC 1.5.1.12, 1.5.99.8), encoded by AMEC673_02650.
- H(+) + AH2 + (S)-1-pyrroline-5-carboxylate <-> L-proline + an oxidized electron acceptor in the intracellular. L-proline:(acceptor) oxidoreductase (EC 1.5.99.8), encoded by AMEC673_02650 or AMEC673_14700.
- H2O + a peptide <-> L-proline + a peptide in the intracellular. R00135 (EC 3.4.11.5), encoded by AMEC673_17370.
- L-ornithinium(1+) <-> L-proline + NH4(+) in the intracellular. L-ornithine ammonia-lyase (cyclizing; L-proline-forming) (EC 4.3.1.12), encoded by AMEC673_11145.
- H2O + 4-guanidiniumylbutanamide(1+) <-> 4-guanidinobutanoic acid zwitterion + NH4(+) in the intracellular. 4-Guanidinobutanamide amidohydrolase (EC 3.5.1.4), encoded by AMEC673_18830.
- 2 H(+) + N(2)-(3-carboxylatopropionyl)-L-arginine(1-) + 2 H2O <-> N(2)-succinyl-L-ornithinate(1-) + CO(2) + 2 NH4(+) in the intracellular. N2-succinyl-L-arginine iminohydrolase (decarboxylating) (EC 2.6.1.69, 3.5.3.23), encoded by AMEC673_07870.
- H(+) + L-argininium(1+) <-> CO(2) + agmatinium(2+) in the intracellular. L-arginine carboxy-lyase (agmatine-forming) (EC 4.1.1.19), encoded by AMEC673_18560.
- H(+) + carboxyspermidine <-> spermidine(3+) + CO(2) in the intracellular. carboxyspermidine carboxy-lyase (spermidine-forming) (EC 4.1.1.-, 4.1.1.96), encoded by AMEC673_14955.
- H(+) + carboxynorspermidine <-> CO(2) + bis(3-azaniumylpropyl)azanium in the intracellular. carboxynorspermidine carboxy-lyase (norspermidine-forming) (EC 4.1.1.-, 4.1.1.96), encoded by AMEC673_14955.
- ATP + N-acetyl-L-glutamate(2-) <-> N-acetyl-L-gamma-glutamyl phosphate(3-) + ADP in the intracellular. ATP:N-acetyl-L-glutamate 5-phosphotransferase (EC 2.7.2.8), encoded by AMEC673_01880.
- H(+) + CoA + N(2)-(3-carboxylatopropionyl)-L-arginine(1-) <-> L-argininium(1+) + succinyl-CoA(5-) in the intracellular. succinyl-CoA:L-arginine N2-succinyltransferase (EC 2.3.1.109), encoded by AMEC673_01710.
- L-argininium(1+) + fumarate(2-) <-> (N(omega)-L-arginino)succinate(1-) in the intracellular. 2-(Nomega-L-arginino)succinate arginine-lyase (fumarate-forming) (EC 4.3.2.1), encoded by AMEC673_01860.
- H(+) + diphosphate(3-) + AMP + (N(omega)-L-arginino)succinate(1-) <-> L-citrulline zwitterion + ATP + L-aspartate(1-) in the intracellular. L-Citrulline:L-aspartate ligase (AMP-forming) (EC 6.3.4.5), encoded by AMEC673_01865.